One subsystem of Lactobacillus mindensis DSM 14500 (Tjmoutinho/Lactobacillus), a genome-scale metabolic model of Companilactobacillus mindensis: 4 reactions and 5 genes.
The model file names no subsystems; reactions are grouped by the subsystem or pathway that their identifiers have in BiGG, VMH, KEGG or MetaCyc, so a group may be only a fragment of its pathway.

1. Palmitoyl-CoA:retinol O-acyltransferase, EC 2.3.1.76
   Palmitoyl-CoA + Retinol <=> CoA + Retinol palmitate  (cytosol)
   Genes: 1423770_._3_._peg_._1618

2. Acyl-CoA:retinol O-acyltransferase, EC 2.3.1.76
   Retinol + Acyl-CoA <=> CoA + H+ + Retinyl ester  (cytosol)
   Genes: 1423770_._3_._peg_._1618

3. Retinol:NAD+ oxidoreductase, EC 1.1.1.1, 1.1.1.105
   NAD + Retinol <=> NADH + H+ + Retinal  (cytosol)
   Genes: 1423770_._3_._peg_._1268 or 1423770_._3_._peg_._1644 or 1423770_._3_._peg_._1978 or 1423770_._3_._peg_._2169

4. Palmitoyl-CoA:retinol O-acyltransferase, EC 2.3.1.76
   Palmitoyl-CoA + 11-cis-Retinol <=> CoA + 11-cis-Retinyl palmitate  (cytosol)
   Genes: 1423770_._3_._peg_._1618

Genes: 1423770_._3_._peg_._1618, 1423770_._3_._peg_._1268, 1423770_._3_._peg_._1644, 1423770_._3_._peg_._1978, 1423770_._3_._peg_._2169

Subsystem: Retinol metabolism